Lreu_ca_0531 (Lactobacillus_reuteri_MM41A_GEM): Reactions with no subsystem
Organism: Limosilactobacillus reuteri
12 reactions and 5 genes.

1. Cystathionine b synthase
   L-Homocysteine + L-Serine -> L-Cystathionine + H2O  (cytosol)
   Genes: G_MBLCLPDI_01711

2. Cystathionine g lyase
   L-Cystathionine + H2O -> 2-Oxobutanoate + L-Cysteine + Ammonium  (cytosol)
   Genes: G_MBLCLPDI_00320

3. SCYSSL
   2 Reduced glutathione + S-Sulfo-L-cysteine <-> L-Cysteine + Oxidized glutathione + H+ + Sulfite  (cytosol)

4. Biomass reaction
   0.000215957 10-Formyltetrahydrofolate + 0.497466 L-Alanine + 0.000215957 S-Adenosyl-L-methionine + 0.286451 L-Arginine + 0.233442 L-Asparagine + 0.233442 L-Aspartate + 52.4155 ATP + 0.00504062 Calcium + 0.00504062 Chloride + 0.000557809 CoA + 9.68419e-05 Co2+ + 0.129292 CTP + 0.000686609 Cu2+ + 0.0886878 L-Cysteine + 0.0253397 DATP + 0.0261638 DCTP + 0.0261638 DGTP + 0.0253397 DTTP + 0.000215957 FAD + 0.00650293 Fe2+ + 0.00756142 Fe3+ + 0.254849 L-Glutamine + 0.254849 L-Glutamate + 0.59329 Glycine + 0.208303 GTP + 47.0666 H2O + 0.0917461 L-Histidine + 0.281354 L-Isoleucine + 0.189029 Potassium + 0.436303 L-Leucine + 0.332324 L-Lysine + 0.148832 L-Methionine + 0.00840103 Magnesium + 0.000215957 5,10-Methylenetetrahydrofolate + 0.000669178 Mn2+ + 9.68419e-05 Menaquinol 8 + 0.00177318 NAD+ + 0.000432883 NADP+ + 0.179414 L-Phenylalanine + 0.214074 L-Proline + 0.000215957 Pyridoxal 5'-phosphate + 0.000215957 Riboflavin + 0.208977 L-Serine + 0.004201 Sulfate + 0.000215957 5,6,7,8-Tetrahydrofolate + 0.000215957 Thiamine diphosphate + 0.245675 L-Threonine + 0.0550478 L-Tryptophan + 0.133541 L-Tyrosine + 0.0968419 Undecaprenyl-diphospho-N-acetylmuramoyl-(N-acetylglucosamine)-L-ala-D-glu-meso-2,6-diaminopimeloyl-D-ala-D-ala + 0.139553 UTP + 0.409798 L-Valine + 0.000330231 Zinc -> 52.2462 ADP + 52.2462 H+ + 52.242 Phosphate + 0.749462 Diphosphate  (cytosol)

5. NAD(P)H-flavin oxidoreductase
   Reduced FMN + NADP+ -> FMN + H+ + NADPH  (cytosol)
   Genes: G_MBLCLPDI_00097

6. Flavodoxin reductase (NADPH), EC 1.19.1.1, 1.19.1.
   Flavodoxin (oxidized) - obsolete + H+ + NADPH -> Flavodoxin (reduced) - obsolete + NADP+  (cytosol)

7. Glutaredoxin reductase, EC 1.8.4.2
   Glutaredoxin (oxidized) + 2 Reduced glutathione -> Glutaredoxin (reduced) + Oxidized glutathione  (cytosol)

8. 2-hydroxyhepta-2,4-diene-1,7-dioate isomerase
   2-Hydroxyhepta-2-4-dienedioate <-> 2-Oxohept-3-ene-1,7-dioate  (cytosol)

9. 3-ketoacyl-CoA thiolase
   3-Oxodecanoyl-CoA + CoA -> Acetyl-CoA + Octanoyl-CoA (n-C8:0CoA)  (cytosol)

10. 3-ketoacyl-CoA thiolase
   3-Oxohexadecanoyl-CoA + CoA -> Acetyl-CoA + Tetradecanoyl-CoA (n-C14:0CoA)  (cytosol)

11. Nicotinate phosphoribosyltransferase
   Nicotinate D-ribonucleotide + Diphosphate <-> H+ + Nicotinate + 5-Phospho-alpha-D-ribose 1-diphosphate  (cytosol)
   Genes: G_MBLCLPDI_00310

12. Phosphoglycerate mutase
   3-Phospho-D-glycerate <-> D-Glycerate 2-phosphate  (cytosol)
   Genes: G_MBLCLPDI_01783